Pathway: Sphingolipid metabolism - Heyndrickxia coagulans 36D1
KEGG pathway bag00600
Organism: Heyndrickxia coagulans 36D1 (Prokaryotes > Bacteria > Bacilli > Heyndrickxia)
Genes are placed on KEGG's reference pathway by orthology. The organism may not use every step.
Class: Metabolism > Lipid metabolism

Reactions:
- Digalactosylceramide => Galactosylceramide. Digalactosylceramide + H2O <=> Galactosylceramide + D-Galactose (R04019, EC 3.2.1.22). Catalysed by alpha-galactosidase: Bcoa_0573.
- alpha-D-Galactosyl-(1->4)-beta-D-galactosyl-(1->4)-beta-D-glucosyl-(1<->1)-ceramide => Lactosylceramide. alpha-D-Galactosyl-(1->4)-beta-D-galactosyl-(1->4)-beta-D-glucosyl-(1<->1)-ceramide + H2O <=> D-Galactose + Lactosylceramide (R03618, EC 3.2.1.22). Catalysed by alpha-galactosidase: Bcoa_0573.
